A KEGG organism pathway
Organism: Mesorhizobium sp. WSM4906 (Prokaryotes > Bacteria > Alphaproteobacteria > Mesorhizobium)
Derived from the reference map by orthology, which does not show that the pathway is active here.
Only part of this genome's gene assignments is listed here.

## Reactions
- 1-Hydroxymethylnaphthalene => 1-Naphthaldehyde. 1-Hydroxymethylnaphthalene + NAD+ <=> 1-Naphthaldehyde + NADH + H+ (R06917, EC 1.1.1.1). Catalysed by alcohol dehydrogenase, propanol-preferring: QAZ22_11115.
- (2-Naphthyl)methanol => 2-Naphthaldehyde. (2-Naphthyl)methanol + NAD+ <=> 2-Naphthaldehyde + NADH + H+ (R06927, EC 1.1.1.1). Catalysed by alcohol dehydrogenase, propanol-preferring: QAZ22_11115.

The pathway described above: Naphthalene degradation - Mesorhizobium sp. WSM4906
KEGG pathway mewm00626
Class: Metabolism > Xenobiotics biodegradation and metabolism
